Cardiolipin Biosynthesis CL(i-12:0/i-14:0/i-17:0/a-15:0)[rac] (SMP0502295)

Organism: Mus musculus
Category: Metabolite Pathway / Metabolic

Description:
Cardiolipin (CL) is an important component of the inner mitochondrial membrane where it constitutes about 20% of the total lipid composition. It is essential for the optimal function of numerous enzymes that are involved in mitochondrial energy metabolism (Wikipedia). Cardiolipin biosynthesis occurs mainly in the mitochondria, but there also exists an alternative synthesis route for CDP-diacylglycerol that takes place in the endoplasmic reticulum. This second route may supplement this pathway. All membrane-localized enzymes are coloured dark green in the image. First, dihydroxyacetone phosphate (or glycerone phosphate) from glycolysis is used by the cytosolic enzyme glycerol-3-phosphate dehydrogenase [NAD(+)] to synthesize sn-glycerol 3-phosphate. Second, the mitochondrial outer membrane enzyme glycerol-3-phosphate acyltransferase esterifies an acyl-group to the sn-1 position of sn-glycerol 3-phosphate to form 1-acyl-sn-glycerol 3-phosphate (lysophosphatidic acid or LPA). Third, the enzyme 1-acyl-sn-glycerol-3-phosphate acyltransferase converts LPA into phosphatidic acid (PA or 1,2-diacyl-sn-glycerol 3-phosphate) by esterifying an acyl-group to the sn-2 position of the glycerol backbone. PA is then transferred to the inner mitochondrial membrane to continue cardiolipin synthesis. Fourth, magnesium-dependent phosphatidate cytidylyltransferase catalyzes the conversion of PA into CDP-diacylglycerol. Fifth, CDP-diacylglycerol--glycerol-3-phosphate 3-phosphatidyltransferase synthesizes phosphatidylglycerophosphate (PGP). Sixth, phosphatidylglycerophosphatase and protein-tyrosine phosphatase dephosphorylates PGP to form phosphatidylglycerol (PG). Last, cardiolipin synthase catalyzes the synthesis of cardiolipin by transferring a phosphatidyl group from a second CDP-diacylglycerol to PG. It requires a divalent metal cation cofactor.

Reactions among these elements:
1. Dihydroxyacetone phosphate + NADH => Glycerol 3-phosphate + NAD; catalyst: Glycerol-3-phosphate dehydrogenase [NAD(+)], cytoplasmic (Gpd1)
2. Isododecanoyl-CoA + Glycerol 3-phosphate => Coenzyme A + LysoPA(i-12:0/0:0); catalyst: Glycerol-3-phosphate acyltransferase
3. LysoPA(i-12:0/0:0) + Isotetradecanoyl-CoA => PA(i-12:0/i-14:0) + Coenzyme A; catalyst: 1-Acyl-sn-glycerol-3-phosphate acyltransferase epsilon
4. Cytidine triphosphate + PA(i-12:0/i-14:0) => Pyrophosphate + CDP-DG(i-12:0/i-14:0); catalyst: Phosphatidate cytidylyltransferase 2
5. CDP-DG(i-12:0/i-14:0) + Glycerol 3-phosphate => PGP(i-12:0/i-14:0) + Cytidine monophosphate; catalyst: CDP-diacylglycerol--glycerol-3-phosphate 3-phosphatidyltransferase, mitochondrial

Proteins:
Glycerol-3-phosphate dehydrogenase [NAD(+)], cytoplasmic (Gpd1, P13707); Glycerol-3-phosphate dehydrogenase [NAD(+)], cytoplasmic (Gpd1, Q5DTS5); 1-Acyl-sn-glycerol-3-phosphate acyltransferase epsilon (Agpat5, Q9D1E8); 1-acyl-sn-glycerol-3-phosphate acyltransferase epsilon (Agpat5, Q8CGN6); Phosphatidate cytidylyltransferase 2 (Cds2, Q99L43); Phosphatidate cytidylyltransferase 2 (Cds2, Q6NSU1); CDP-diacylglycerol--glycerol-3-phosphate 3-phosphatidyltransferase, mitochondrial (Pgs1, Q8BHF7); CDP-diacylglycerol--glycerol-3-phosphate 3-phosphatidyltransferase, mitochondrial (Pgs1, Q8R4R7); Phosphatidylglycerophosphatase and protein-tyrosine phosphatase 1 (Ptpmt1, Q66GT5); Phosphatidylglycerophosphatase and protein-tyrosine phosphatase 1 (Ptpmt1, Q9D622); Glycerol-3-phosphate acyltransferase; Cardiolipin synthase

Genes in the diagram:
Gpam, Crls1

Metabolites:
CDP-DG(i-12:0/i-14:0); CDP-DG(i-17:0/a-15:0); Coenzyme A; Cytidine monophosphate; Cytidine triphosphate; Dihydroxyacetone phosphate; Glycerol 3-phosphate; Hydrogen Ion; Isododecanoyl-CoA; Isotetradecanoyl-CoA; LysoPA(i-12:0/0:0); NAD; NADH; PA(i-12:0/i-14:0); PG(16:0/16:0); PGP(i-12:0/i-14:0); Phosphate; Pyrophosphate; Water

References:
PMID 3027100, PMID 3755721, PMID 3015943, PMID 1721057, PMID 16682971, PMID 16141072